S54_minglc_871_04-11-2021 (andreas-wagner-uzh/community-assembly-2022): Valine, leucine and isoleucine biosynthesis
Organism: an organism or community that the file does not name
4 reactions.
The model file names no subsystems; reactions are grouped by the subsystem or pathway that their identifiers have in BiGG, VMH, KEGG or MetaCyc, so a group may be only a fragment of its pathway.

reaction | equation | compartment | EC | gene rule | PMID
rxn02751 | H2O + Citraconate → D-erythro-3-Methylmalate | cytosol | - | - | -
(S)-2-Aceto-2-hydroxybutanoate:NADP+ oxidoreductase (isomerizing) | 2ahbut ⇌ (R)-3-Hydroxy-3-methyl-2-oxopentanoate | cytosol | - | - | -
(R)-2,3-Dihydroxy-3-methylpentanoate:NADP+ oxidoreductase | NADP + 23dhmp ⇌ NADPH + H+ + (R)-3-Hydroxy-3-methyl-2-oxopentanoate | cytosol | - | - | -
(S)-2-Acetolactate methylmutase | alac-S ⇌ 2-Oxo-3-hydroxyisovalerate | cytosol | - | - | -